ppGpp biosynthesis in Stanieria cyanosphaera
Subsystem of Stanieria-Cyanosphaera (paromita98/RECONSTRUCTION-OF-GENOME-SCALE-METABOLIC-MODEL), a genome-scale metabolic model of Stanieria cyanosphaera. It holds 16 reactions and 2 genes.

1. ATP:2'-deoxy-5-hydroxymethylcytidine-5'-diphosphate phosphotransferase (rxn00107_c0), EC 2.7.4.6
   ATP + 2'-Deoxy-5-hydroxymethylcytidine-5'-diphosphate <=> ADP + 2'-Deoxy-5-hydroxymethylcytidine-5'-triphosphate  (cytosol)
   KEGG R00139; MetaNetX MNXR106405

2. ATP:UDP phosphotransferase (rxn00117_c0), EC 2.7.4.6
   ATP + UDP <=> ADP + UTP  (cytosol)
   KEGG R00156; MetaNetX MNXR101935

3. ATP:GDP phosphotransferase (rxn00237_c0), EC 2.7.4.6
   ATP + GDP <=> ADP + GTP  (cytosol)
   KEGG R00330; MetaNetX MNXR96119

4. ATP:nucleoside-diphosphate phosphotransferase (rxn00238_c0), EC 2.7.4.6
   ATP + NDP <=> ADP + NTP  (cytosol)
   KEGG R00331; MetaNetX MNXR106478

5. ATP:GTP 3'-diphosphotransferase (rxn00303_c0), EC 2.7.6.5
   ATP + GTP => 2 H+ + AMP + Guanosine 5'-triphosphate,3'-diphosphate  (cytosol)
   Genes: NC_019748_1_4055023_4057161
   KEGG R00429; MetaNetX MNXR100457

6. Guanosine 3'-diphosphate 5'-triphosphate 5'-phosphohydrolase (rxn02449_c0), EC 3.6.1.11
   H2O + Guanosine 5'-triphosphate,3'-diphosphate => Phosphate + H+ + Guanosine 3',5'-bis(diphosphate)  (cytosol)
   KEGG R03409; MetaNetX MNXR100099

7. guanosine-3',5'-bis(diphosphate) 3'-diphosphohydrolase (rxn00242_c0), EC 3.1.7.2
   H2O + Guanosine 3',5'-bis(diphosphate) => PPi + GDP  (cytosol)
   Genes: NC_019748_1_4054936_4057158
   KEGG R00336; MetaNetX MNXR103109

8. ATP:CDP phosphotransferase (rxn00409_c0), EC 2.7.4.6
   ATP + CDP <=> ADP + CTP  (cytosol)
   KEGG R00570; MetaNetX MNXR101936

9. ATP:IDP phosphotransferase (rxn00515_c0), EC 2.7.4.6
   ATP + IDP <=> ADP + ITP  (cytosol)
   KEGG R00722; MetaNetX MNXR101941

10. ATP:dADP phosphotransferase (rxn00839_c0), EC 2.7.4.6
   ATP + dADP <=> ADP + dATP  (cytosol)
   KEGG R01137; MetaNetX MNXR101940

11. ATP:dGDP phosphotransferase (rxn01353_c0), EC 2.7.4.6
   ATP + dGDP <=> ADP + dGTP  (cytosol)
   KEGG R01857; MetaNetX MNXR96118

12. ATP:dTDP phosphotransferase (rxn01512_c0), EC 2.7.4.6
   ATP + dTDP <=> ADP + TTP  (cytosol)
   KEGG R02093; MetaNetX MNXR101937

13. ATP:dCDP phosphotransferase (rxn01673_c0), EC 2.7.4.6
   ATP + dCDP <=> ADP + dCTP  (cytosol)
   KEGG R02326; MetaNetX MNXR101939

14. ATP:dUDP phosphotransferase (rxn01678_c0), EC 2.7.4.6
   ATP + dUDP <=> ADP + dUTP  (cytosol)
   KEGG R02331; MetaNetX MNXR101938

15. ATP:dIDP phosphotransferase (rxn02517_c0), EC 2.7.4.6
   ATP + dIDP <=> ADP + dITP  (cytosol)
   KEGG R03530; MetaNetX MNXR101934

16. GDP diphosphokinase (rxn08598_c0), EC 2.7.6.5
   ATP + GDP => 2 H+ + AMP + Guanosine 3',5'-bis(diphosphate)  (cytosol)
   Genes: NC_019748_1_4055023_4057161
   MetaNetX MNXR100088